A KEGG organism pathway
Organism: Hyphococcus formosus (Prokaryotes > Bacteria > Alphaproteobacteria > Hyphococcus)
Genes are placed on KEGG's reference pathway by orthology. The organism may not use every step.
Only part of this genome's gene assignments is listed here. (part 2 of 4)

## Reaction sequence 14
Step 4: D-Xylulose 5-phosphate <=> D-Ribulose 5-phosphate. D-Ribulose 5-phosphate <=> D-Xylulose 5-phosphate (R01529, EC 5.1.3.1). Catalysed by ribulose-phosphate 3-epimerase: rpe (ABFZ83_00095).
Step 5: D-Ribulose 5-phosphate <=> D-Ribose 5-phosphate. D-Ribose 5-phosphate <=> D-Ribulose 5-phosphate (R01056, EC 5.3.1.6). Catalysed by ribose 5-phosphate isomerase A: rpiA (ABFZ83_09525).

## Reaction sequence 15 (genes listed for only part of it)
Step 1: Phosphoenolpyruvate + D-Erythrose 4-phosphate <=> 2-Dehydro-3-deoxy-D-arabino-heptonate 7-phosphate. Reaction R01826.
Step 2: 2-Dehydro-3-deoxy-D-arabino-heptonate 7-phosphate <=> 3-Dehydroquinate. 2-Dehydro-3-deoxy-D-arabino-heptonate 7-phosphate <=> 3-Dehydroquinate + Orthophosphate (R03083, EC 4.2.3.4). Catalysed by 3-dehydroquinate synthase: aroB (ABFZ83_01625).
Step 3: 3-Dehydroquinate <=> 3-Dehydroshikimate. 3-Dehydroquinate <=> 3-Dehydroshikimate + H2O (R03084, EC 4.2.1.10). Catalysed by 3-dehydroquinate dehydratase II: aroQ (ABFZ83_01490).
Step 4: 3-Dehydroshikimate <=> Shikimate. Reaction R02413.
Step 5: Shikimate <=> Shikimate 3-phosphate. Reaction R02412.
Step 6: Shikimate 3-phosphate <=> 5-O-(1-Carboxyvinyl)-3-phosphoshikimate. Phosphoenolpyruvate + Shikimate 3-phosphate <=> Orthophosphate + 5-O-(1-Carboxyvinyl)-3-phosphoshikimate (R03460, EC 2.5.1.19). Catalysed by 3-phosphoshikimate 1-carboxyvinyltransferase: aroA (ABFZ83_10150).
Step 7: 5-O-(1-Carboxyvinyl)-3-phosphoshikimate <=> Chorismate. 5-O-(1-Carboxyvinyl)-3-phosphoshikimate <=> Chorismate + Orthophosphate (R01714, EC 4.2.3.5). Catalysed by chorismate synthase: aroC (ABFZ83_14490).

## Reaction sequence 16 (genes listed for only part of it)
Step 1: Chorismate <=> Anthranilate. Chorismate + Ammonia <=> Anthranilate + Pyruvate + H2O (R00985, EC 4.1.3.27). Catalysed by anthranilate synthase component I: trpE (ABFZ83_04185); anthranilate synthase component II: ABFZ83_04175. Alternatively: Chorismate + L-Glutamine <=> Anthranilate + Pyruvate + L-Glutamate (R00986, EC 4.1.3.27). Catalysed by anthranilate synthase component I: trpE; anthranilate synthase component II: ABFZ83_04175.
Step 2: Anthranilate <=> N-(5-Phospho-D-ribosyl)anthranilate. Reaction R01073.
Step 3: N-(5-Phospho-D-ribosyl)anthranilate <=> 1-(2-Carboxyphenylamino)-1-deoxy-D-ribulose 5-phosphate. Reaction R03509.
Step 4: 1-(2-Carboxyphenylamino)-1-deoxy-D-ribulose 5-phosphate <=> Indoleglycerol phosphate. 1-(2-Carboxyphenylamino)-1-deoxy-D-ribulose 5-phosphate <=> Indoleglycerol phosphate + CO2 + H2O (R03508, EC 4.1.1.48). Catalysed by indole-3-glycerol phosphate synthase: trpC (ABFZ83_04165).
Step 5: Indoleglycerol phosphate <=> L-Tryptophan. L-Serine + Indoleglycerol phosphate <=> L-Tryptophan + D-Glyceraldehyde 3-phosphate + H2O (R02722, EC 4.2.1.20). Catalysed by tryptophan synthase alpha chain: trpA (ABFZ83_11190).

## Reaction sequence 17 (genes listed for only part of it)
Step 1: L-Leucine <=> 4-Methyl-2-oxopentanoate. Reaction R01090.
Step 2: 4-Methyl-2-oxopentanoate + Enzyme N6-(lipoyl)lysine => [Dihydrolipoyllysine-residue (2-methylpropanoyl)transferase] S-(3-methylbutanoyl)dihydrolipoyllysine. 4-Methyl-2-oxopentanoate + Thiamin diphosphate <=> 3-Methyl-1-hydroxybutyl-ThPP + CO2 (R07601, EC 1.2.4.4). Catalysed by 2-oxoisovalerate dehydrogenase E1 component subunit beta: ABFZ83_01270. Then: 3-Methyl-1-hydroxybutyl-ThPP + Enzyme N6-(lipoyl)lysine <=> [Dihydrolipoyllysine-residue (2-methylpropanoyl)transferase] S-(3-methylbutanoyl)dihydrolipoyllysine + Thiamin diphosphate (R07602, EC 1.2.4.4). Catalysed by 2-oxoisovalerate dehydrogenase E1 component subunit beta: ABFZ83_01270.
Step 3: [Dihydrolipoyllysine-residue (2-methylpropanoyl)transferase] S-(3-methylbutanoyl)dihydrolipoyllysine <=> 3-Methylbutanoyl-CoA + Enzyme N6-(dihydrolipoyl)lysine. Reaction R04097.
Step 4: Enzyme N6-(dihydrolipoyl)lysine <=> Enzyme N6-(lipoyl)lysine. Reaction R07618 (lpdA), as in step 3 of reaction sequence 13.
Step 5: From the product of step 3: 3-Methylbutanoyl-CoA <=> 3-Methylcrotonyl-CoA. 3-Methylbutanoyl-CoA + FAD <=> 3-Methylcrotonyl-CoA + FADH2 (R04095, EC 1.3.8.7). Catalysed by acyl-CoA dehydrogenase: ABFZ83_10935.
Step 6: 3-Methylcrotonyl-CoA <=> 3-Methylglutaconyl-CoA. Reaction R04138.
Step 7: 3-Methylglutaconyl-CoA <=> (S)-3-Hydroxy-3-methylglutaryl-CoA. Reaction R02085.
Step 8: (S)-3-Hydroxy-3-methylglutaryl-CoA <=> Acetoacetate. Reaction R01360.

## Reaction sequence 18 (genes listed for only part of it)
Step 1: L-Histidine <=> Urocanate. L-Histidine <=> Urocanate + Ammonia (R01168, EC 4.3.1.3). Catalysed by histidine ammonia-lyase: hutH (ABFZ83_02210).
Step 2: Urocanate <=> 4-Imidazolone-5-propanoate. 4-Imidazolone-5-propanoate <=> Urocanate + H2O (R02914, EC 4.2.1.49). Catalysed by urocanate hydratase: hutU (ABFZ83_02220).
Step 3: 4-Imidazolone-5-propanoate <=> N-Formimino-L-glutamate. 4-Imidazolone-5-propanoate + H2O <=> N-Formimino-L-glutamate (R02288, EC 3.5.2.7). Catalysed by imidazolonepropionase: hutI (ABFZ83_05805).
Step 4: N-Formimino-L-glutamate <=> N-Formyl-L-glutamate. Reaction R02286.
Step 5: N-Formyl-L-glutamate <=> L-Glutamate. N-Formyl-L-glutamate + H2O <=> Formate + L-Glutamate (R00525, EC 3.5.1.68). Catalysed by N-formylglutamate deformylase: hutG (ABFZ83_02215).

## Reaction sequence 19
Step 1: beta-D-Glucose 6-phosphate <=> D-Glucono-1,5-lactone 6-phosphate. beta-D-Glucose 6-phosphate + NADP+ <=> D-Glucono-1,5-lactone 6-phosphate + NADPH + H+ (R02736, EC 1.1.1.363, 1.1.1.49). Catalysed by glucose-6-phosphate 1-dehydrogenase: zwf (ABFZ83_02425), zwf (ABFZ83_09185).
Step 2: D-Glucono-1,5-lactone 6-phosphate <=> 6-Phospho-D-gluconate. D-Glucono-1,5-lactone 6-phosphate + H2O <=> 6-Phospho-D-gluconate (R02035, EC 3.1.1.31). Catalysed by 6-phosphogluconolactonase: pgl (ABFZ83_02430).
Step 3: 6-Phospho-D-gluconate <=> 2-Dehydro-3-deoxy-6-phospho-D-gluconate. 6-Phospho-D-gluconate <=> 2-Dehydro-3-deoxy-6-phospho-D-gluconate + H2O (R02036, EC 4.2.1.12). Catalysed by phosphogluconate dehydratase: edd (ABFZ83_02435), edd (ABFZ83_09180).
Step 4: 2-Dehydro-3-deoxy-6-phospho-D-gluconate <=> D-Glyceraldehyde 3-phosphate + Pyruvate (R05605, EC 4.1.2.14). Catalysed by 2-dehydro-3-deoxyphosphogluconate aldolase / (4S)-4-hydroxy-2-oxoglutarate aldolase: eda (ABFZ83_02440).

## Reaction sequence 20
Step 1: D-Glucose 1-phosphate <=> dTDP-glucose. dTTP + D-Glucose 1-phosphate <=> Diphosphate + dTDP-glucose (R02328, EC 2.7.7.24). Catalysed by glucose-1-phosphate thymidylyltransferase: rfbA (ABFZ83_10190).
Step 2: dTDP-glucose <=> dTDP-4-oxo-6-deoxy-D-glucose. dTDP-glucose <=> dTDP-4-oxo-6-deoxy-D-glucose + H2O (R06513, EC 4.2.1.46). Catalysed by dTDP-glucose 4,6-dehydratase: rfbB (ABFZ83_10180).
Step 3: dTDP-4-oxo-6-deoxy-D-glucose <=> dTDP-4-dehydro-beta-L-rhamnose (R06514, EC 5.1.3.13). Catalysed by dTDP-4-dehydrorhamnose 3,5-epimerase: rfbC (ABFZ83_10660).
Step 4: dTDP-4-dehydro-beta-L-rhamnose <=> dTDP-L-rhamnose. dTDP-L-rhamnose + NADP+ <=> dTDP-4-dehydro-beta-L-rhamnose + NADPH + H+ (R02777, EC 1.1.1.133). Catalysed by dTDP-4-dehydrorhamnose reductase: rfbD (ABFZ83_10185).

## Reaction sequence 21
Step 1: Octanoyl-[acp] <=> [Lipoyl-carrier protein E2]-N6-octanoyl-L-lysine. Octanoyl-[acp] + Lipoyl-carrier protein E2 <=> [Lipoyl-carrier protein E2]-N6-octanoyl-L-lysine + Acyl-carrier protein (R12427, EC 2.3.1.181). Catalysed by lipoyl(octanoyl) transferase: lipB (ABFZ83_03710).
Step 2: [Lipoyl-carrier protein E2]-N6-octanoyl-L-lysine <=> Enzyme N6-(dihydrolipoyl)lysine. [Lipoyl-carrier protein E2]-N6-octanoyl-L-lysine + [Fe-S] cluster scaffold protein carrying a [4Fe-4S]2+ cluster + 2 S-Adenosyl-L-methionine + 2 Reduced [2Fe-2S] ferredoxin + 8 H+ <=> Enzyme N6-(dihydrolipoyl)lysine + [Fe-S] cluster scaffold protein + 2 Hydrogen sulfide + 4 Fe2+ + 2 L-Methionine + 2 5'-Deoxyadenosine + 2 Oxidized [2Fe-2S] ferredoxin (R12423, EC 2.8.1.8). Catalysed by lipoyl synthase: lipA (ABFZ83_02740).
Step 3: From the substrate of step 1: Octanoyl-[acp] <=> [Glycine cleavage system H]-N6-octanoyl-L-lysine. Octanoyl-[acp] + Glycine cleavage system H <=> [Glycine cleavage system H]-N6-octanoyl-L-lysine + Acyl-carrier protein (R12428, EC 2.3.1.181). Catalysed by lipoyl(octanoyl) transferase: lipB.
Step 4: [Glycine cleavage system H]-N6-octanoyl-L-lysine <=> Dihydrolipoylprotein. [Glycine cleavage system H]-N6-octanoyl-L-lysine + [Fe-S] cluster scaffold protein carrying a [4Fe-4S]2+ cluster + 2 S-Adenosyl-L-methionine + 2 Reduced [2Fe-2S] ferredoxin + 8 H+ <=> Dihydrolipoylprotein + [Fe-S] cluster scaffold protein + 2 Hydrogen sulfide + 4 Fe2+ + 2 L-Methionine + 2 5'-Deoxyadenosine + 2 Oxidized [2Fe-2S] ferredoxin (R12424, EC 2.8.1.8). Catalysed by lipoyl synthase: lipA.

## Reaction sequence 22 (genes listed for only part of it)
Step 1: UDP <=> dUDP. Reaction R02018.
Step 2: dUDP <=> dUTP. ATP + dUDP <=> ADP + dUTP (R02331, EC 2.7.4.6). Catalysed by nucleoside-diphosphate kinase: ndk.
Step 3: dUTP <=> dUMP. dUTP + H2O <=> dUMP + Diphosphate (R02100, EC 3.6.1.23). Catalysed by dUTP diphosphatase: dut (ABFZ83_12440).
Step 4: dUMP <=> dTMP. Reaction R02101 or R06613.
Step 5: dTMP <=> dTDP. ATP + dTMP <=> ADP + dTDP (R02094, EC 2.7.4.9). Catalysed by dTMP kinase: tmk (ABFZ83_04340).
Step 6: dTDP <=> dTTP. ATP + dTDP <=> ADP + dTTP (R02093, EC 2.7.4.6). Catalysed by nucleoside-diphosphate kinase: ndk.

## Reaction sequence 23 (genes listed for only part of it)
Step 1: 3-Methyl-2-oxobutanoic acid + Acetyl-CoA <=> alpha-Isopropylmalate. Reaction R01213.
Step 2: alpha-Isopropylmalate => (2R,3S)-3-Isopropylmalate. alpha-Isopropylmalate <=> 2-Isopropylmaleate + H2O (R03968, EC 4.2.1.33). Catalysed by 3-isopropylmalate/(R)-2-methylmalate dehydratase large subunit: leuC (ABFZ83_03020); 3-isopropylmalate/(R)-2-methylmalate dehydratase small subunit: leuD (ABFZ83_03025). Then: (2R,3S)-3-Isopropylmalate <=> 2-Isopropylmaleate + H2O (R04001, EC 4.2.1.33). Catalysed by 3-isopropylmalate/(R)-2-methylmalate dehydratase large subunit: leuC; 3-isopropylmalate/(R)-2-methylmalate dehydratase small subunit: leuD.
Step 3: (2R,3S)-3-Isopropylmalate <=> 4-Methyl-2-oxopentanoate. (2R,3S)-3-Isopropylmalate + NAD+ <=> (2S)-2-Isopropyl-3-oxosuccinate + NADH + H+ (R04426, EC 1.1.1.85). Catalysed by 3-isopropylmalate dehydrogenase: leuB (ABFZ83_03030), leuB (ABFZ83_07610). Then: 4-Methyl-2-oxopentanoate + CO2 <=> (2S)-2-Isopropyl-3-oxosuccinate (R01652). Non-enzymatic.

## Reaction sequence 24 (genes listed for only part of it)
Step 1: IMP <=> N6-(1,2-Dicarboxyethyl)-AMP. Reaction R01135.
Step 2: N6-(1,2-Dicarboxyethyl)-AMP <=> AMP. N6-(1,2-Dicarboxyethyl)-AMP <=> Fumarate + AMP (R01083, EC 4.3.2.2). Catalysed by adenylosuccinate lyase: purB.
Step 3: AMP => ADP. Reaction R00127 or R00333.
Step 4: ADP <=> ATP. ATP + NDP <=> ADP + Nucleoside triphosphate (R00331, EC 2.7.4.6). Catalysed by nucleoside-diphosphate kinase: ndk.

## Reaction sequence 25 (genes listed for only part of it)
Step 1: L-Glutamate <=> L-Glutamyl 5-phosphate. ATP + L-Glutamate <=> ADP + L-Glutamyl 5-phosphate (R00239, EC 2.7.2.11). Catalysed by glutamate 5-kinase: proB (ABFZ83_02985).
Step 2: L-Glutamyl 5-phosphate <=> L-Glutamate 5-semialdehyde. Reaction R03313.
Step 3: L-Glutamate 5-semialdehyde <=> (S)-1-Pyrroline-5-carboxylate. L-Glutamate 5-semialdehyde <=> (S)-1-Pyrroline-5-carboxylate + H2O (R03314). Non-enzymatic.
Step 4: (S)-1-Pyrroline-5-carboxylate <=> L-Proline. L-Proline + NADP+ <=> (S)-1-Pyrroline-5-carboxylate + NADPH + H+ (R01251, EC 1.5.1.2). Catalysed by pyrroline-5-carboxylate reductase: proC (ABFZ83_07030).

## Reaction sequence 26 (genes listed for only part of it)
Step 1: Catechol <=> cis,cis-Muconate. Reaction R00817.
Step 2: cis,cis-Muconate <=> (S)-5-Oxo-2,5-dihydrofuran-2-acetate. Reaction R06989.
Step 3: (S)-5-Oxo-2,5-dihydrofuran-2-acetate <=> 2-Oxo-2,3-dihydrofuran-5-acetate (R06990, EC 5.3.3.4). Catalysed by muconolactone D-isomerase: catC (ABFZ83_14205).
Step 4: 2-Oxo-2,3-dihydrofuran-5-acetate <=> 3-Oxoadipate. 2-Oxo-2,3-dihydrofuran-5-acetate + H2O <=> 3-Oxoadipate (R02991, EC 3.1.1.24). Catalysed by 3-oxoadipate enol-lactonase: pcaD (ABFZ83_14185).

## Reaction sequence 27
Step 1: (S)-Malate <=> Pyruvate + CO2. (S)-Malate + NADP+ <=> Pyruvate + CO2 + NADPH + H+ (R00216, EC 1.1.1.40). Catalysed by malate dehydrogenase (oxaloacetate-decarboxylating)(NADP+): ABFZ83_11625.
Step 2: Pyruvate <=> Phosphoenolpyruvate. ATP + Pyruvate + Orthophosphate <=> AMP + Phosphoenolpyruvate + Diphosphate (R00206, EC 2.7.9.1). Catalysed by pyruvate, orthophosphate dikinase: ppdK (ABFZ83_00955).

## Reaction sequence 28
Step 1: L-Proline <=> (S)-1-Pyrroline-5-carboxylate. L-Proline + Quinone <=> (S)-1-Pyrroline-5-carboxylate + Hydroquinone (R01253, EC 1.5.5.2). Catalysed by RHH-type transcriptional regulator, proline utilization regulon repressor / proline dehydrogenase / delta 1-pyrroline-5-carboxylate dehydrogenase: putA (ABFZ83_05210).
Step 2: (S)-1-Pyrroline-5-carboxylate <=> L-Glutamate 5-semialdehyde. L-Glutamate 5-semialdehyde <=> (S)-1-Pyrroline-5-carboxylate + H2O (R03314). Non-enzymatic.
Step 3: L-Glutamate 5-semialdehyde <=> L-Glutamate. L-Glutamate 5-semialdehyde + NADP+ + H2O <=> L-Glutamate + NADPH + H+ (R13148, EC 1.2.1.88). Catalysed by RHH-type transcriptional regulator, proline utilization regulon repressor / proline dehydrogenase / delta 1-pyrroline-5-carboxylate dehydrogenase: putA.

## Reaction sequence 29 (genes listed for only part of it)
Step 1: CO2 + D-Ribulose 1,5-bisphosphate <=> 3-Phospho-D-glycerate. Reaction R00024.
Step 2: 3-Phospho-D-glycerate <=> 3-Phospho-D-glyceroyl phosphate. Reaction R01512.
Step 3: 3-Phospho-D-glyceroyl phosphate <=> D-Glyceraldehyde 3-phosphate. Reaction R01061 (gap), as in step 6 of reaction sequence 5.
Step 4: D-Glyceraldehyde 3-phosphate <=> Glycerone phosphate. Reaction R01015 (tpiA), as in step 5 of reaction sequence 5.
Step 5: D-Glyceraldehyde 3-phosphate + Glycerone phosphate <=> D-Fructose 1,6-bisphosphate. Reaction R01068 (ABFZ83_10395), as in step 4 of reaction sequence 5.
Step 6: D-Fructose 1,6-bisphosphate <=> D-Fructose 6-phosphate. D-Fructose 1,6-bisphosphate + H2O <=> D-Fructose 6-phosphate + Orthophosphate (R00762, EC 3.1.3.11). Catalysed by fructose-1,6-bisphosphatase II / sedoheptulose-1,7-bisphosphatase: glpX (ABFZ83_03955).
Step 7: D-Fructose 6-phosphate + D-Glyceraldehyde 3-phosphate <=> D-Erythrose 4-phosphate + D-Xylulose 5-phosphate. Reaction R01067 (tkt), as in step 1 of reaction sequence 14.
Step 8: D-Erythrose 4-phosphate + Glycerone phosphate <=> Sedoheptulose 1,7-bisphosphate. Sedoheptulose 1,7-bisphosphate <=> Glycerone phosphate + D-Erythrose 4-phosphate (R01829, EC 4.1.2.13). Catalysed by fructose-bisphosphate aldolase, class I: ABFZ83_10395.
Step 9: From the product of step 7: D-Erythrose 4-phosphate + D-Fructose 6-phosphate <=> Sedoheptulose 7-phosphate + D-Glyceraldehyde 3-phosphate. Reaction R08575 (fsa), as in step 2 of reaction sequence 14.
Step 10: From the product of step 8: Sedoheptulose 1,7-bisphosphate <=> Sedoheptulose 7-phosphate. Sedoheptulose 1,7-bisphosphate + H2O <=> Sedoheptulose 7-phosphate + Orthophosphate (R01845, EC 3.1.3.11, 3.1.3.37). Catalysed by fructose-1,6-bisphosphatase II / sedoheptulose-1,7-bisphosphatase: glpX.
Step 11: Sedoheptulose 7-phosphate + D-Glyceraldehyde 3-phosphate <=> D-Ribose 5-phosphate + D-Xylulose 5-phosphate. Reaction R01641 (tkt), as in step 3 of reaction sequence 14.
Step 12: D-Ribose 5-phosphate <=> D-Ribulose 5-phosphate. Reaction R01056 (rpiA), as in step 5 of reaction sequence 14.
Step 13: From the product of step 11: D-Xylulose 5-phosphate <=> D-Ribulose 5-phosphate. Reaction R01529 (rpe), as in step 4 of reaction sequence 14.
Step 14: D-Ribulose 5-phosphate <=> D-Ribulose 1,5-bisphosphate. Reaction R01523.

## Reaction sequence 30 (genes listed for only part of it)
Step 1: beta-D-Glucose 6-phosphate <=> D-Glucono-1,5-lactone 6-phosphate. Reaction R02736 (zwf), as in step 1 of reaction sequence 19. Alternatively: beta-D-Glucose 6-phosphate + NAD+ <=> D-Glucono-1,5-lactone 6-phosphate + NADH + H+ (R10907, EC 1.1.1.363). Catalysed by glucose-6-phosphate 1-dehydrogenase: zwf.
Step 2: D-Glucono-1,5-lactone 6-phosphate <=> 6-Phospho-D-gluconate. Reaction R02035 (pgl), as in step 2 of reaction sequence 19.
Step 3: 6-Phospho-D-gluconate <=> D-Ribulose 5-phosphate. Reaction R01528 or R10221.
Step 4: D-Ribulose 5-phosphate <=> D-Xylulose 5-phosphate. Reaction R01529 (rpe), as in step 4 of reaction sequence 14.
Step 5: From the product of step 3: D-Ribulose 5-phosphate <=> D-Ribose 5-phosphate. Reaction R01056 (rpiA), as in step 5 of reaction sequence 14.
Step 6: D-Ribose 5-phosphate + D-Xylulose 5-phosphate <=> Sedoheptulose 7-phosphate + D-Glyceraldehyde 3-phosphate. Reaction R01641 (tkt), as in step 3 of reaction sequence 14.
Step 7: Sedoheptulose 7-phosphate + D-Glyceraldehyde 3-phosphate <=> D-Erythrose 4-phosphate + D-Fructose 6-phosphate. Reaction R08575 (fsa), as in step 2 of reaction sequence 14.
Step 8: D-Erythrose 4-phosphate + D-Xylulose 5-phosphate <=> D-Fructose 6-phosphate + D-Glyceraldehyde 3-phosphate. Reaction R01067 (tkt), as in step 1 of reaction sequence 14.
Step 9: D-Fructose 6-phosphate <=> alpha-D-Glucose 6-phosphate. Reaction R13199 (pgi), as in step 2 of reaction sequence 5.
Step 10: alpha-D-Glucose 6-phosphate <=> beta-D-Glucose 6-phosphate (R02739, EC 5.3.1.9). Catalysed by glucose-6-phosphate isomerase: pgi.

## Reaction sequence 31 (genes listed for only part of it)
Step 1: 5-Phospho-alpha-D-ribose 1-diphosphate <=> 1-(5-Phospho-D-ribosyl)-ATP. 1-(5-Phospho-D-ribosyl)-ATP + Diphosphate <=> ATP + 5-Phospho-alpha-D-ribose 1-diphosphate (R01071, EC 2.4.2.17). Catalysed by ATP phosphoribosyltransferase: hisG (ABFZ83_04710).
Step 2: 1-(5-Phospho-D-ribosyl)-ATP <=> Phosphoribosyl-AMP. Reaction R04035.
Step 3: Phosphoribosyl-AMP <=> 5-(5-Phospho-D-ribosylaminoformimino)-1-(5-phosphoribosyl)-imidazole-4-carboxamide. Phosphoribosyl-AMP + H2O <=> 5-(5-Phospho-D-ribosylaminoformimino)-1-(5-phosphoribosyl)-imidazole-4-carboxamide (R04037, EC 3.5.4.19). Catalysed by phosphoribosyl-AMP cyclohydrolase: hisI (ABFZ83_13765).
Step 4: 5-(5-Phospho-D-ribosylaminoformimino)-1-(5-phosphoribosyl)-imidazole-4-carboxamide <=> N-(5'-Phospho-D-1'-ribulosylformimino)-5-amino-1-(5''-phospho-D-ribosyl)-4-imidazolecarboxamide (R04640, EC 5.3.1.16). Catalysed by phosphoribosylformimino-5-aminoimidazole carboxamide ribotide isomerase: hisA (ABFZ83_12180).
Step 5: N-(5'-Phospho-D-1'-ribulosylformimino)-5-amino-1-(5''-phospho-D-ribosyl)-4-imidazolecarboxamide <=> D-erythro-1-(Imidazol-4-yl)glycerol 3-phosphate. N-(5'-Phospho-D-1'-ribulosylformimino)-5-amino-1-(5''-phospho-D-ribosyl)-4-imidazolecarboxamide + L-Glutamine <=> D-erythro-1-(Imidazol-4-yl)glycerol 3-phosphate + 1-(5'-Phosphoribosyl)-5-amino-4-imidazolecarboxamide + L-Glutamate (R04558, EC 4.3.2.10). Catalysed by imidazole glycerol-phosphate synthase subunit HisF: hisF (ABFZ83_12190); imidazole glycerol-phosphate synthase subunit HisH: hisH (ABFZ83_12175).
Step 6: D-erythro-1-(Imidazol-4-yl)glycerol 3-phosphate <=> 3-(Imidazol-4-yl)-2-oxopropyl phosphate. D-erythro-1-(Imidazol-4-yl)glycerol 3-phosphate <=> 3-(Imidazol-4-yl)-2-oxopropyl phosphate + H2O (R03457, EC 4.2.1.19). Catalysed by imidazoleglycerol-phosphate dehydratase: hisB (ABFZ83_12155).
Step 7: 3-(Imidazol-4-yl)-2-oxopropyl phosphate <=> L-Histidinol phosphate. L-Histidinol phosphate + 2-Oxoglutarate <=> 3-(Imidazol-4-yl)-2-oxopropyl phosphate + L-Glutamate (R03243, EC 2.6.1.9). Catalysed by histidinol-phosphate aminotransferase: hisC (ABFZ83_13695).
Step 8: L-Histidinol phosphate <=> L-Histidinol. Reaction R03013.
Step 9: L-Histidinol <=> L-Histidinal. L-Histidinol + NAD+ <=> L-Histidinal + NADH + H+ (R03012, EC 1.1.1.23). Catalysed by histidinol dehydrogenase: hisD (ABFZ83_04675).
Step 10: L-Histidinal <=> L-Histidine. L-Histidinal + H2O + NAD+ <=> L-Histidine + NADH + H+ (R01163, EC 1.1.1.23). Catalysed by histidinol dehydrogenase: hisD.

## Reaction sequence 32 (genes listed for only part of it)
Step 1: L-Glutamate <=> L-Glutamyl-tRNA(Glu). tRNA(Glu) + L-Glutamate + ATP <=> L-Glutamyl-tRNA(Glu) + Diphosphate + AMP (R05578, EC 6.1.1.17). Catalysed by glutamyl-tRNA synthetase: gltX (ABFZ83_04140), gltX (ABFZ83_08665).
Step 2: L-Glutamyl-tRNA(Glu) <=> (S)-4-Amino-5-oxopentanoate. Reaction R04109.
Step 3: (S)-4-Amino-5-oxopentanoate <=> 5-Aminolevulinate. Reaction R02272.
Step 4: 5-Aminolevulinate <=> Porphobilinogen. 2 5-Aminolevulinate <=> Porphobilinogen + 2 H2O (R00036, EC 4.2.1.24). Catalysed by porphobilinogen synthase: hemB (ABFZ83_02075).
Step 5: Porphobilinogen <=> Hydroxymethylbilane. 4 Porphobilinogen + H2O <=> Hydroxymethylbilane + 4 Ammonia (R00084, EC 2.5.1.61). Catalysed by hydroxymethylbilane synthase: hemC (ABFZ83_12750).
Step 6: Hydroxymethylbilane <=> Uroporphyrinogen III. Reaction R03165.
Step 7: Uroporphyrinogen III <=> Coproporphyrinogen III. Uroporphyrinogen III <=> Coproporphyrinogen III + 4 CO2 (R03197, EC 4.1.1.37). Catalysed by uroporphyrinogen decarboxylase: hemE (ABFZ83_11925).
Step 8: Coproporphyrinogen III <=> Protoporphyrinogen IX. Coproporphyrinogen III + Oxygen <=> Protoporphyrinogen IX + 2 CO2 + 2 H2O (R03220, EC 1.3.3.3). Catalysed by coproporphyrinogen III oxidase: hemF (ABFZ83_04770).
Step 9: Protoporphyrinogen IX <=> Protoporphyrin. Protoporphyrinogen IX + 3 Acceptor <=> Protoporphyrin + 3 Reduced acceptor (R12605, EC 1.3.99.-). Catalysed by protoporphyrinogen IX oxidase: hemJ (ABFZ83_11930).
Step 10: Protoporphyrin <=> Heme. Protoporphyrin + Fe2+ <=> Heme + 2 H+ (R00310, EC 4.98.1.1). Catalysed by protoporphyrin/coproporphyrin ferrochelatase: hemH (ABFZ83_11645).

## Reaction sequence 33 (genes listed for only part of it)
Step 1: D-Glyceraldehyde 3-phosphate + Pyruvate <=> 1-Deoxy-D-xylulose 5-phosphate. Pyruvate + D-Glyceraldehyde 3-phosphate <=> 1-Deoxy-D-xylulose 5-phosphate + CO2 (R05636, EC 2.2.1.7). Catalysed by 1-deoxy-D-xylulose-5-phosphate synthase: dxs (ABFZ83_14460).
Step 2: 1-Deoxy-D-xylulose 5-phosphate <=> 2-C-Methyl-D-erythritol 4-phosphate. Reaction R05688.
Step 3: 2-C-Methyl-D-erythritol 4-phosphate <=> 4-(Cytidine 5'-diphospho)-2-C-methyl-D-erythritol. 2-C-Methyl-D-erythritol 4-phosphate + CTP <=> 4-(Cytidine 5'-diphospho)-2-C-methyl-D-erythritol + Diphosphate (R05633, EC 2.7.7.60). Catalysed by 2-C-methyl-D-erythritol 4-phosphate cytidylyltransferase / 2-C-methyl-D-erythritol 2,4-cyclodiphosphate synthase: ABFZ83_02760.
Step 4: 4-(Cytidine 5'-diphospho)-2-C-methyl-D-erythritol <=> 2-Phospho-4-(cytidine 5'-diphospho)-2-C-methyl-D-erythritol. 4-(Cytidine 5'-diphospho)-2-C-methyl-D-erythritol + ATP <=> 2-Phospho-4-(cytidine 5'-diphospho)-2-C-methyl-D-erythritol + ADP (R05634, EC 2.7.1.148). Catalysed by 4-diphosphocytidyl-2-C-methyl-D-erythritol kinase: ABFZ83_13960.
Step 5: 2-Phospho-4-(cytidine 5'-diphospho)-2-C-methyl-D-erythritol <=> 2-C-Methyl-D-erythritol 2,4-cyclodiphosphate. 2-Phospho-4-(cytidine 5'-diphospho)-2-C-methyl-D-erythritol <=> 2-C-Methyl-D-erythritol 2,4-cyclodiphosphate + CMP (R05637, EC 4.6.1.12). Catalysed by 2-C-methyl-D-erythritol 4-phosphate cytidylyltransferase / 2-C-methyl-D-erythritol 2,4-cyclodiphosphate synthase: ABFZ83_02760.
Step 6: 2-C-Methyl-D-erythritol 2,4-cyclodiphosphate <=> 1-Hydroxy-2-methyl-2-butenyl 4-diphosphate. 2-C-Methyl-D-erythritol 2,4-cyclodiphosphate + 2 Reduced ferredoxin <=> 1-Hydroxy-2-methyl-2-butenyl 4-diphosphate + H2O + 2 Oxidized ferredoxin (R08689, EC 1.17.7.1). Catalysed by (E)-4-hydroxy-3-methylbut-2-enyl-diphosphate synthase: ispG (ABFZ83_00250). Alternatively: 1-Hydroxy-2-methyl-2-butenyl 4-diphosphate + H2O + Oxidized flavodoxin <=> 2-C-Methyl-D-erythritol 2,4-cyclodiphosphate + Reduced flavodoxin (R10859, EC 1.17.7.3). Catalysed by (E)-4-hydroxy-3-methylbut-2-enyl-diphosphate synthase: ispG.
Step 7: 1-Hydroxy-2-methyl-2-butenyl 4-diphosphate <=> Isopentenyl diphosphate. 1-Hydroxy-2-methyl-2-butenyl 4-diphosphate + 2 Reduced ferredoxin + 2 H+ <=> Isopentenyl diphosphate + 2 Oxidized ferredoxin + H2O (R05884, EC 1.17.7.4). Catalysed by 4-hydroxy-3-methylbut-2-en-1-yl diphosphate reductase: ispH (ABFZ83_03255), ispH (ABFZ83_05545).
Step 8: Isopentenyl diphosphate <=> Dimethylallyl diphosphate. Reaction R01123.

## Reaction sequence 34 (genes listed for only part of it)
Step 1: UDP-N-acetyl-alpha-D-glucosamine <=> UDP-3-O-(3-hydroxytetradecanoyl)-N-acetylglucosamine. (3R)-3-Hydroxytetradecanoyl-[acyl-carrier protein] + UDP-N-acetyl-alpha-D-glucosamine <=> Acyl-carrier protein + UDP-3-O-(3-hydroxytetradecanoyl)-N-acetylglucosamine (R04567, EC 2.3.1.129). Catalysed by UDP-N-acetylglucosamine acyltransferase: lpxA (ABFZ83_04460).
Step 2: UDP-3-O-(3-hydroxytetradecanoyl)-N-acetylglucosamine <=> UDP-3-O-(3-hydroxytetradecanoyl)-D-glucosamine. UDP-3-O-(3-hydroxytetradecanoyl)-N-acetylglucosamine + H2O <=> UDP-3-O-(3-hydroxytetradecanoyl)-D-glucosamine + Acetate (R04587, EC 3.5.1.108). Catalysed by UDP-3-O-[3-hydroxymyristoyl] N-acetylglucosamine deacetylase: lpxC (ABFZ83_01245).
Step 3: UDP-3-O-(3-hydroxytetradecanoyl)-D-glucosamine <=> UDP-2,3-bis(3-hydroxytetradecanoyl)glucosamine. UDP-3-O-(3-hydroxytetradecanoyl)-D-glucosamine + (3R)-3-Hydroxytetradecanoyl-[acyl-carrier protein] <=> UDP-2,3-bis(3-hydroxytetradecanoyl)glucosamine + Acyl-carrier protein (R04550, EC 2.3.1.191). Catalysed by UDP-3-O-[3-hydroxymyristoyl] glucosamine N-acyltransferase: lpxD (ABFZ83_04470).
Step 4: UDP-2,3-bis(3-hydroxytetradecanoyl)glucosamine <=> Lipid X. UDP-2,3-bis(3-hydroxytetradecanoyl)glucosamine + H2O <=> UMP + Lipid X (R04549, EC 3.6.1.54). Catalysed by UDP-2,3-diacylglucosamine hydrolase: lpxI (ABFZ83_04455).
Step 5: UDP-2,3-bis(3-hydroxytetradecanoyl)glucosamine + Lipid X <=> Lipid A disaccharide. UDP-2,3-bis(3-hydroxytetradecanoyl)glucosamine + Lipid X <=> UDP + Lipid A disaccharide (R04606, EC 2.4.1.182). Catalysed by lipid-A-disaccharide synthase: lpxB (ABFZ83_04450).
Step 6: Lipid A disaccharide <=> 2,3,2'3'-Tetrakis(3-hydroxytetradecanoyl)-D-glucosaminyl-1,6-beta-D-glucosamine 1,4'-bisphosphate. ATP + Lipid A disaccharide <=> ADP + 2,3,2'3'-Tetrakis(3-hydroxytetradecanoyl)-D-glucosaminyl-1,6-beta-D-glucosamine 1,4'-bisphosphate (R04657, EC 2.7.1.130). Catalysed by tetraacyldisaccharide 4'-kinase: lpxK (ABFZ83_14630).
Step 7: 2,3,2'3'-Tetrakis(3-hydroxytetradecanoyl)-D-glucosaminyl-1,6-beta-D-glucosamine 1,4'-bisphosphate <=> 3-Deoxy-D-manno-octulosonyl-lipid IV(A). Reaction R04658.
Step 8: 3-Deoxy-D-manno-octulosonyl-lipid IV(A) <=> KDO2-lipid IVA. Reaction R05074.
Step 9: KDO2-lipid IVA <=> Lauroyl-KDO2-lipid IV(A). Reaction R05146.
Step 10: Lauroyl-KDO2-lipid IV(A) <=> KDO2-lipid A. Reaction R05075.

## Reaction sequence 35 (genes listed for only part of it)
Step 1: L-Glutamyl-tRNA(Glu) <=> (S)-4-Amino-5-oxopentanoate. Reaction R04109.
Step 2: (S)-4-Amino-5-oxopentanoate <=> 5-Aminolevulinate. Reaction R02272.
Step 3: 5-Aminolevulinate <=> Porphobilinogen. Reaction R00036 (hemB), as in step 4 of reaction sequence 32.
Step 4: Porphobilinogen <=> Hydroxymethylbilane. Reaction R00084 (hemC), as in step 5 of reaction sequence 32.
Step 5: Hydroxymethylbilane <=> Uroporphyrinogen III. Reaction R03165.
Step 6: Uroporphyrinogen III <=> Precorrin 2. 2 S-Adenosyl-L-methionine + Uroporphyrinogen III <=> 2 S-Adenosyl-L-homocysteine + Precorrin 2 (R03194, EC 2.1.1.107). Catalysed by uroporphyrin-III C-methyltransferase / precorrin-2 dehydrogenase / sirohydrochlorin ferrochelatase: cysG (ABFZ83_13795).
Step 7: Precorrin 2 <=> Sirohydrochlorin. Precorrin 2 + NAD+ <=> Sirohydrochlorin + NADH + H+ (R03947, EC 1.3.1.76). Catalysed by uroporphyrin-III C-methyltransferase / precorrin-2 dehydrogenase / sirohydrochlorin ferrochelatase: cysG.
Step 8: Sirohydrochlorin <=> Siroheme. Siroheme + 2 H+ <=> Fe2+ + Sirohydrochlorin (R02864, EC 4.99.1.4). Catalysed by uroporphyrin-III C-methyltransferase / precorrin-2 dehydrogenase / sirohydrochlorin ferrochelatase: cysG.

## Reaction sequence 36 (genes listed for only part of it)
Step 1: ADP <=> dADP. Reaction R02017.
Step 2: dADP <=> dATP. ATP + dADP <=> ADP + dATP (R01137, EC 2.7.4.6). Catalysed by nucleoside-diphosphate kinase: ndk.
Step 3: New starting compound: GDP <=> dGDP. Reaction R02019.
Step 4: dGDP <=> dGTP. ATP + dGDP <=> ADP + dGTP (R01857, EC 2.7.4.6). Catalysed by nucleoside-diphosphate kinase: ndk.
Step 5: New starting compound: CDP <=> dCDP. Reaction R02024.
Step 6: dCDP <=> dCTP. ATP + dCDP <=> ADP + dCTP (R02326, EC 2.7.4.6). Catalysed by nucleoside-diphosphate kinase: ndk.
Step 7: New starting compound: UDP <=> dUDP. Reaction R02018.
Step 8: dUDP <=> dUTP. Reaction R02331 (ndk), as in step 2 of reaction sequence 22.

## Reaction sequence 37 (genes listed for only part of it)
Step 1: L-Tyrosine <=> 3-(4-Hydroxyphenyl)pyruvate. L-Tyrosine + 2-Oxoglutarate <=> 3-(4-Hydroxyphenyl)pyruvate + L-Glutamate (R00734, EC 2.6.1.1, 2.6.1.9). Catalysed by aspartate aminotransferase: ABFZ83_07095; histidinol-phosphate aminotransferase: hisC.
Step 2: 3-(4-Hydroxyphenyl)pyruvate <=> Homogentisate. 3-(4-Hydroxyphenyl)pyruvate + Oxygen <=> Homogentisate + CO2 (R02521, EC 1.13.11.27). Catalysed by 4-hydroxyphenylpyruvate dioxygenase: hppD (ABFZ83_01325).
Step 3: Homogentisate <=> 4-Maleylacetoacetate. Reaction R02519.
Step 4: 4-Maleylacetoacetate <=> 4-Fumarylacetoacetate (R03181, EC 5.2.1.2). Catalysed by maleylacetoacetate isomerase: maiA (ABFZ83_01320).
Step 5: 4-Fumarylacetoacetate <=> Acetoacetate + Fumarate. Acetoacetate + Fumarate <=> 4-Fumarylacetoacetate + H2O (R01364, EC 3.7.1.2). Catalysed by fumarylacetoacetate (FAA) hydrolase: ABFZ83_01805.

## Reaction sequence 38 (genes listed for only part of it)
Step 1: L-Glutamate <=> N-Acetyl-L-glutamate. Reaction R00259.
Step 2: N-Acetyl-L-glutamate <=> N-Acetyl-L-glutamate 5-phosphate. Reaction R02649.
Step 3: N-Acetyl-L-glutamate 5-phosphate <=> N-Acetyl-L-glutamate 5-semialdehyde. N-Acetyl-L-glutamate 5-semialdehyde + Orthophosphate + NADP+ <=> N-Acetyl-L-glutamate 5-phosphate + NADPH + H+ (R03443, EC 1.2.1.38). Catalysed by N-acetyl-gamma-glutamyl-phosphate reductase: argC (ABFZ83_08725).
Step 4: N-Acetyl-L-glutamate 5-semialdehyde <=> N-Acetylornithine. Reaction R02283.
Step 5: N-Acetylornithine + Carbamoyl phosphate <=> N-Acetyl-L-citrulline. Carbamoyl phosphate + N-Acetylornithine <=> Orthophosphate + N-Acetyl-L-citrulline (R07245, EC 2.1.3.9). Catalysed by N-acetylornithine carbamoyltransferase: ABFZ83_08735.
Step 6: N-Acetyl-L-citrulline <=> L-Citrulline. N-Acetyl-L-citrulline + H2O <=> Acetate + L-Citrulline (R09107, EC 3.5.1.16). Catalysed by acetylornithine deacetylase: argE (ABFZ83_09895).
Step 7: L-Citrulline + L-Aspartate <=> N-(L-Arginino)succinate. Reaction R01954.
Step 8: N-(L-Arginino)succinate <=> L-Arginine + Fumarate. N-(L-Arginino)succinate <=> Fumarate + L-Arginine (R01086, EC 4.3.2.1). Catalysed by argininosuccinate lyase: argH (ABFZ83_13315).

## Reaction sequence 39 (genes listed for only part of it)
Step 1: AMP <=> IMP. Reaction R00181.
Step 2: IMP <=> Inosine. IMP + H2O <=> Inosine + Orthophosphate (R01126, EC 3.1.3.5). Catalysed by 5'/3'-nucleotidase: surE (ABFZ83_06820).
Step 3: From the substrate of step 1: AMP <=> Adenosine. AMP + H2O <=> Adenosine + Orthophosphate (R00183, EC 3.1.3.5). Catalysed by 5'/3'-nucleotidase: surE.
Step 4: Adenosine <=> Inosine. Adenosine + H2O <=> Inosine + Ammonia (R01560, EC 3.5.4.4). Catalysed by purine-nucleoside/S-methyl-5'-thioadenosine phosphorylase / adenosine deaminase: pgeF (ABFZ83_07055).
Step 5: Inosine <=> Hypoxanthine. Inosine + Orthophosphate <=> Hypoxanthine + alpha-D-Ribose 1-phosphate (R01863, EC 2.4.2.1). Catalysed by purine-nucleoside/S-methyl-5'-thioadenosine phosphorylase / adenosine deaminase: pgeF.
Step 6: Hypoxanthine <=> Xanthine. Reaction R01768 or R01769.
Step 7: Xanthine <=> Urate. Reaction R02103 or R02107.

## Reaction sequence 40 (genes listed for only part of it)
Step 1: UMP <=> UDP. ATP + UMP <=> ADP + UDP (R00158, EC 2.7.4.22). Catalysed by uridylate kinase: pyrH (ABFZ83_04510).
Step 2: UDP <=> UTP. ATP + UDP <=> ADP + UTP (R00156, EC 2.7.4.6). Catalysed by nucleoside-diphosphate kinase: ndk.
Step 3: UTP <=> CTP. Reaction R00571 or R00573.
Step 4: CTP <=> CDP. ATP + CDP <=> ADP + CTP (R00570, EC 2.7.4.6). Catalysed by nucleoside-diphosphate kinase: ndk.

## Reaction sequence 41
Step 1: Tetrahydrofolate <=> 5,10-Methylenetetrahydrofolate. 5,10-Methylenetetrahydrofolate + Glycine + H2O <=> Tetrahydrofolate + L-Serine (R00945, EC 2.1.2.1). Catalysed by glycine hydroxymethyltransferase: glyA (ABFZ83_06795).

Name of this pathway: Metabolic pathways - Hyphococcus formosus
KEGG pathway hfo01100
